One subsystem of Pseudomonas_aeruginosa_KBase_DEMETER (hzauzqy/Exogenous-Nutrients), a genome-scale metabolic model of Pseudomonas aeruginosa: 107 reactions and 52 genes (part 2 of 2).

- ATP + CoA + Hexadecanoate (n-C16:0) -> AMP + Palmitoyl-CoA (n-C16:0CoA) + Diphosphate in the cytosol. C160 Fatty Acid Activation, encoded by Pseudomonas_paraeruginosa_ATCC_9027.fna_assembly.RAST.CDS.3175 or Pseudomonas_paraeruginosa_ATCC_9027.fna_assembly.RAST.CDS.5333 or Pseudomonas_paraeruginosa_ATCC_9027.fna_assembly.RAST.CDS.5332 or Pseudomonas_paraeruginosa_ATCC_9027.fna_assembly.RAST.CDS.2253 or Pseudomonas_paraeruginosa_ATCC_9027.fna_assembly.RAST.CDS.1953.
- ATP + CoA + Hexadecenoate (n-C16:1) <-> AMP + Hexadecenoyl-CoA (n-C16:1CoA) + Diphosphate in the cytosol. Fatty-Acid- Coenzyme A Ligase (Hexadecenoate), encoded by Pseudomonas_paraeruginosa_ATCC_9027.fna_assembly.RAST.CDS.5332 or Pseudomonas_paraeruginosa_ATCC_9027.fna_assembly.RAST.CDS.5333 or Pseudomonas_paraeruginosa_ATCC_9027.fna_assembly.RAST.CDS.3175 or Pseudomonas_paraeruginosa_ATCC_9027.fna_assembly.RAST.CDS.1953 or Pseudomonas_paraeruginosa_ATCC_9027.fna_assembly.RAST.CDS.2253.
- ATP + CoA + octadecanoate (n-C18:0) -> AMP + Diphosphate + Stearoyl-CoA (n-C18:0CoA) in the cytosol. C180 Fatty Acid Activation, encoded by Pseudomonas_paraeruginosa_ATCC_9027.fna_assembly.RAST.CDS.5332 or Pseudomonas_paraeruginosa_ATCC_9027.fna_assembly.RAST.CDS.5333 or Pseudomonas_paraeruginosa_ATCC_9027.fna_assembly.RAST.CDS.3175 or Pseudomonas_paraeruginosa_ATCC_9027.fna_assembly.RAST.CDS.1953 or Pseudomonas_paraeruginosa_ATCC_9027.fna_assembly.RAST.CDS.2253.
- ATP + CoA + octadecenoate (n-C18:1) -> AMP + Octadecenoyl-CoA (n-C18:1CoA) + Diphosphate in the cytosol. C181 Fatty Acid Activation, encoded by Pseudomonas_paraeruginosa_ATCC_9027.fna_assembly.RAST.CDS.5332 or Pseudomonas_paraeruginosa_ATCC_9027.fna_assembly.RAST.CDS.5333 or Pseudomonas_paraeruginosa_ATCC_9027.fna_assembly.RAST.CDS.3175 or Pseudomonas_paraeruginosa_ATCC_9027.fna_assembly.RAST.CDS.2253 or Pseudomonas_paraeruginosa_ATCC_9027.fna_assembly.RAST.CDS.1953.
- ATP + CoA + Fatty acid (Anteiso-C15:0) <-> fa4coa,Anteiso-C15:0 CoA Anteisopentadecanoyl-CoA + AMP + Diphosphate in the cytosol. fatty-acid--CoA ligase (ANTEISO15), encoded by Pseudomonas_paraeruginosa_ATCC_9027.fna_assembly.RAST.CDS.5333 or Pseudomonas_paraeruginosa_ATCC_9027.fna_assembly.RAST.CDS.3175 or Pseudomonas_paraeruginosa_ATCC_9027.fna_assembly.RAST.CDS.5332 or Pseudomonas_paraeruginosa_ATCC_9027.fna_assembly.RAST.CDS.1953 or Pseudomonas_paraeruginosa_ATCC_9027.fna_assembly.RAST.CDS.2253.
- ATP + CoA + Fatty acid (Anteiso-C17:0) <-> fa12coa,Anteiso-C17:0 CoA Anteisoheptadecanoyl-CoA + AMP + Diphosphate in the cytosol. fatty-acid--CoA ligase (ANTEISO17), encoded by Pseudomonas_paraeruginosa_ATCC_9027.fna_assembly.RAST.CDS.1953 or Pseudomonas_paraeruginosa_ATCC_9027.fna_assembly.RAST.CDS.2253 or Pseudomonas_paraeruginosa_ATCC_9027.fna_assembly.RAST.CDS.5332 or Pseudomonas_paraeruginosa_ATCC_9027.fna_assembly.RAST.CDS.5333 or Pseudomonas_paraeruginosa_ATCC_9027.fna_assembly.RAST.CDS.3175.
- ATP + CoA + Fatty acid (Iso-C14:0) <-> AMP + fa1coa,Iso-C14:0 CoA Isotetradecanoyl-CoA + Diphosphate in the cytosol. fatty-acid--CoA ligase (ISO14), encoded by Pseudomonas_paraeruginosa_ATCC_9027.fna_assembly.RAST.CDS.2253 or Pseudomonas_paraeruginosa_ATCC_9027.fna_assembly.RAST.CDS.1953 or Pseudomonas_paraeruginosa_ATCC_9027.fna_assembly.RAST.CDS.5332 or Pseudomonas_paraeruginosa_ATCC_9027.fna_assembly.RAST.CDS.5333 or Pseudomonas_paraeruginosa_ATCC_9027.fna_assembly.RAST.CDS.3175.
- ATP + CoA + Fatty acid (Iso-C15:0) <-> AMP + fa3coa,Iso-C15:0 CoA Isopentadecanoyl-CoA + Diphosphate in the cytosol. fatty-acid--CoA ligase (ISO15), encoded by Pseudomonas_paraeruginosa_ATCC_9027.fna_assembly.RAST.CDS.3175 or Pseudomonas_paraeruginosa_ATCC_9027.fna_assembly.RAST.CDS.5333 or Pseudomonas_paraeruginosa_ATCC_9027.fna_assembly.RAST.CDS.5332 or Pseudomonas_paraeruginosa_ATCC_9027.fna_assembly.RAST.CDS.1953 or Pseudomonas_paraeruginosa_ATCC_9027.fna_assembly.RAST.CDS.2253.
- ATP + CoA + Fatty acid (iso-C16:0) <-> AMP + fa6coa,Iso-C16:0 CoA Isohexadecanoyl-CoA + Diphosphate in the cytosol. fatty-acid--CoA ligase (ISO16), encoded by Pseudomonas_paraeruginosa_ATCC_9027.fna_assembly.RAST.CDS.3175 or Pseudomonas_paraeruginosa_ATCC_9027.fna_assembly.RAST.CDS.5333 or Pseudomonas_paraeruginosa_ATCC_9027.fna_assembly.RAST.CDS.5332 or Pseudomonas_paraeruginosa_ATCC_9027.fna_assembly.RAST.CDS.1953 or Pseudomonas_paraeruginosa_ATCC_9027.fna_assembly.RAST.CDS.2253.
- ATP + CoA + Fatty acid (Iso-C17:0) <-> AMP + fa11coa, Iso-C17:0 CoA Isoheptadecanoyl-CoA + Diphosphate in the cytosol. fatty-acid--CoA ligase (ISO17), encoded by Pseudomonas_paraeruginosa_ATCC_9027.fna_assembly.RAST.CDS.3175 or Pseudomonas_paraeruginosa_ATCC_9027.fna_assembly.RAST.CDS.5333 or Pseudomonas_paraeruginosa_ATCC_9027.fna_assembly.RAST.CDS.5332 or Pseudomonas_paraeruginosa_ATCC_9027.fna_assembly.RAST.CDS.1953 or Pseudomonas_paraeruginosa_ATCC_9027.fna_assembly.RAST.CDS.2253.
- Acetoacetyl-CoA + H+ + NADH <-> (S)-3-hydroxybutanoyl-CoA(4-) + NAD+ in the cytosol. 3-hydroxyacyl-CoA dehydrogenase (acetoacetyl-CoA) (EC 1.1.1.35), encoded by Pseudomonas_paraeruginosa_ATCC_9027.fna_assembly.RAST.CDS.2264 or Pseudomonas_paraeruginosa_ATCC_9027.fna_assembly.RAST.CDS.1601 or Pseudomonas_paraeruginosa_ATCC_9027.fna_assembly.RAST.CDS.3601 or Pseudomonas_paraeruginosa_ATCC_9027.fna_assembly.RAST.CDS.4017 or Pseudomonas_paraeruginosa_ATCC_9027.fna_assembly.RAST.CDS.2341 or Pseudomonas_paraeruginosa_ATCC_9027.fna_assembly.RAST.CDS.919 or Pseudomonas_paraeruginosa_ATCC_9027.fna_assembly.RAST.CDS.1954 or Pseudomonas_paraeruginosa_ATCC_9027.fna_assembly.RAST.CDS.5453 or Pseudomonas_paraeruginosa_ATCC_9027.fna_assembly.RAST.CDS.2341 or Pseudomonas_paraeruginosa_ATCC_9027.fna_assembly.RAST.CDS.919 or Pseudomonas_paraeruginosa_ATCC_9027.fna_assembly.RAST.CDS.3540 or Pseudomonas_paraeruginosa_ATCC_9027.fna_assembly.RAST.CDS.3790 or Pseudomonas_paraeruginosa_ATCC_9027.fna_assembly.RAST.CDS.3848 or Pseudomonas_paraeruginosa_ATCC_9027.fna_assembly.RAST.CDS.4017 or Pseudomonas_paraeruginosa_ATCC_9027.fna_assembly.RAST.CDS.6060.
- (S)-3-hydroxybutanoyl-CoA(4-) <-> crotonoyl-CoA(4-) + H2O in the cytosol. 3-hydroxyacyl-CoA dehydratase (3-hydroxybutanoyl-CoA) (EC 4.2.1.150, 4.2.1.17, 4.2.1.55), encoded by Pseudomonas_paraeruginosa_ATCC_9027.fna_assembly.RAST.CDS.6060 or Pseudomonas_paraeruginosa_ATCC_9027.fna_assembly.RAST.CDS.3790 or Pseudomonas_paraeruginosa_ATCC_9027.fna_assembly.RAST.CDS.3848 or Pseudomonas_paraeruginosa_ATCC_9027.fna_assembly.RAST.CDS.4017 or Pseudomonas_paraeruginosa_ATCC_9027.fna_assembly.RAST.CDS.3540 or Pseudomonas_paraeruginosa_ATCC_9027.fna_assembly.RAST.CDS.919 or Pseudomonas_paraeruginosa_ATCC_9027.fna_assembly.RAST.CDS.2341 or Pseudomonas_paraeruginosa_ATCC_9027.fna_assembly.RAST.CDS.5453 or Pseudomonas_paraeruginosa_ATCC_9027.fna_assembly.RAST.CDS.1954 or Pseudomonas_paraeruginosa_ATCC_9027.fna_assembly.RAST.CDS.5163.
- 3-Oxohexanoyl-CoA + H+ + NADH <-> (S)-3-Hydroxyhexanoyl-CoA + NAD+ in the cytosol. 3-hydroxyacyl-CoA dehydrogenase (3-oxohexanoyl-CoA) (EC 1.1.1.211, 1.1.1.35), encoded by Pseudomonas_paraeruginosa_ATCC_9027.fna_assembly.RAST.CDS.2341 or Pseudomonas_paraeruginosa_ATCC_9027.fna_assembly.RAST.CDS.919 or Pseudomonas_paraeruginosa_ATCC_9027.fna_assembly.RAST.CDS.2264 or Pseudomonas_paraeruginosa_ATCC_9027.fna_assembly.RAST.CDS.1601 or Pseudomonas_paraeruginosa_ATCC_9027.fna_assembly.RAST.CDS.3601 or Pseudomonas_paraeruginosa_ATCC_9027.fna_assembly.RAST.CDS.4017.
- (3S)-3-Hydroxyadipyl-CoA + NAD+ -> H+ + NADH + 3-Oxoadipyl-CoA in the cytosol. 3-hydroxyadipyl-CoA dehydrogenase (NADH) (EC 1.1.1.157, 1.1.1.35), encoded by Pseudomonas_paraeruginosa_ATCC_9027.fna_assembly.RAST.CDS.2264 or Pseudomonas_paraeruginosa_ATCC_9027.fna_assembly.RAST.CDS.1601 or Pseudomonas_paraeruginosa_ATCC_9027.fna_assembly.RAST.CDS.3601 or Pseudomonas_paraeruginosa_ATCC_9027.fna_assembly.RAST.CDS.4017 or Pseudomonas_paraeruginosa_ATCC_9027.fna_assembly.RAST.CDS.2341 or Pseudomonas_paraeruginosa_ATCC_9027.fna_assembly.RAST.CDS.919.
- Acetyl-ACP + H+ + Malonyl-[acyl-carrier protein] -> acyl carrier protein + Acetoacetyl-ACP + CO2 in the cytosol. beta-ketoacyl-ACP synthase (EC 2.3.1.-, 2.3.1.179, 2.3.1.180), encoded by Pseudomonas_paraeruginosa_ATCC_9027.fna_assembly.RAST.CDS.4621 or Pseudomonas_paraeruginosa_ATCC_9027.fna_assembly.RAST.CDS.934 or Pseudomonas_paraeruginosa_ATCC_9027.fna_assembly.RAST.CDS.5518 or Pseudomonas_paraeruginosa_ATCC_9027.fna_assembly.RAST.CDS.5517 or Pseudomonas_paraeruginosa_ATCC_9027.fna_assembly.RAST.CDS.2244 or Pseudomonas_paraeruginosa_ATCC_9027.fna_assembly.RAST.CDS.3195 or Pseudomonas_paraeruginosa_ATCC_9027.fna_assembly.RAST.CDS.3967.
- acyl carrier protein + ATP + tetradecenoate (n-C14:1) -> AMP + Diphosphate + cis-tetradec-7-enoyl-[acyl-carrier protein] (n-C14:1) in the cytosol. acyl-[acyl-carrier-protein] synthetase  (n-C14:1) (EC 6.2.1.20), encoded by Pseudomonas_paraeruginosa_ATCC_9027.fna_assembly.RAST.CDS.3469 or Pseudomonas_paraeruginosa_ATCC_9027.fna_assembly.RAST.CDS.3968 or Pseudomonas_paraeruginosa_ATCC_9027.fna_assembly.RAST.CDS.2493.
- acyl carrier protein + ATP + Hexadecanoate (n-C16:0) -> AMP + Palmitoyl-ACP (n-C16:0ACP) + Diphosphate in the cytosol. acyl-[acyl-carrier-protein] synthetase  (n-C16:0) (EC 6.2.1.20), encoded by Pseudomonas_paraeruginosa_ATCC_9027.fna_assembly.RAST.CDS.5303.
- H+ + Malonyl-[acyl-carrier protein] + Palmitoyl-ACP (n-C16:0ACP) -> 3-Oxooctadecanoyl-[acyl-carrier protein] + acyl carrier protein + CO2 in the cytosol. 3-oxoacyl-[acyl-carrier-protein] synthase (n-C18:0) (EC 2.3.1.41), encoded by Pseudomonas_paraeruginosa_ATCC_9027.fna_assembly.RAST.CDS.934 or Pseudomonas_paraeruginosa_ATCC_9027.fna_assembly.RAST.CDS.4621 or Pseudomonas_paraeruginosa_ATCC_9027.fna_assembly.RAST.CDS.5518 or Pseudomonas_paraeruginosa_ATCC_9027.fna_assembly.RAST.CDS.5517 or Pseudomonas_paraeruginosa_ATCC_9027.fna_assembly.RAST.CDS.2244 or Pseudomonas_paraeruginosa_ATCC_9027.fna_assembly.RAST.CDS.3967 or Pseudomonas_paraeruginosa_ATCC_9027.fna_assembly.RAST.CDS.3195.
- 3-Oxooctadecanoyl-[acyl-carrier protein] + H+ + NADPH <-> (R)-3-Hydroxyoctadecanoyl-[acyl-carrier protein] + NADP+ in the cytosol. 3-oxoacyl-[acyl-carrier-protein] reductase (n-C18:0) (EC 1.1.1.100), encoded by Pseudomonas_paraeruginosa_ATCC_9027.fna_assembly.RAST.CDS.3969.
- (R)-3-Hydroxyoctadecanoyl-[acyl-carrier protein] -> H2O + trans-octadec-2-enoyl-[acyl-carrier protein] in the cytosol. 3-hydroxyacyl-[acyl-carrier-protein] dehydratase (n-C18:0) (EC 2.3.1.-, 4.2.1.-, 4.2.1.61), encoded by Pseudomonas_paraeruginosa_ATCC_9027.fna_assembly.RAST.CDS.4461.
- H+ + NADH + trans-octadec-2-enoyl-[acyl-carrier protein] -> NAD+ + Octadecanoyl-ACP (n-C18:0ACP) in the cytosol. enoyl-[acyl-carrier-protein] reductase (NADH) (n-C18:0) (EC 1.3.1.9), encoded by Pseudomonas_paraeruginosa_ATCC_9027.fna_assembly.RAST.CDS.2416.
- acyl carrier protein + ATP + Hexadecenoate (n-C16:1) -> AMP + cis-hexadec-9-enoyl-[acyl-carrier protein] (n-C16:1) + Diphosphate in the cytosol. acyl-[acyl-carrier-protein] synthetase  (n-C16:1), encoded by Pseudomonas_paraeruginosa_ATCC_9027.fna_assembly.RAST.CDS.5303 or Pseudomonas_paraeruginosa_ATCC_9027.fna_assembly.RAST.CDS.2493 or Pseudomonas_paraeruginosa_ATCC_9027.fna_assembly.RAST.CDS.3469 or Pseudomonas_paraeruginosa_ATCC_9027.fna_assembly.RAST.CDS.3968.
- acyl carrier protein + ATP + laurate -> AMP + Dodecanoyl-ACP (n-C12:0ACP) + Diphosphate in the cytosol. acyl-[acyl-carrier-protein] synthetase  (n-C12:0) (EC 6.2.1.), encoded by Pseudomonas_paraeruginosa_ATCC_9027.fna_assembly.RAST.CDS.2493 or Pseudomonas_paraeruginosa_ATCC_9027.fna_assembly.RAST.CDS.3469 or Pseudomonas_paraeruginosa_ATCC_9027.fna_assembly.RAST.CDS.3968 or Pseudomonas_paraeruginosa_ATCC_9027.fna_assembly.RAST.CDS.5303.
- Dodecanoyl-ACP (n-C12:0ACP) + H+ + Malonyl-[acyl-carrier protein] -> 3-Oxotetradecanoyl-[acyl-carrier protein] + acyl carrier protein + CO2 in the cytosol. 3-oxoacyl-[acyl-carrier-protein] synthase (n-C14:0) (EC 2.3.1.86), encoded by Pseudomonas_paraeruginosa_ATCC_9027.fna_assembly.RAST.CDS.5518 or Pseudomonas_paraeruginosa_ATCC_9027.fna_assembly.RAST.CDS.5517 or Pseudomonas_paraeruginosa_ATCC_9027.fna_assembly.RAST.CDS.934 or Pseudomonas_paraeruginosa_ATCC_9027.fna_assembly.RAST.CDS.4621 or Pseudomonas_paraeruginosa_ATCC_9027.fna_assembly.RAST.CDS.2244 or Pseudomonas_paraeruginosa_ATCC_9027.fna_assembly.RAST.CDS.3967 or Pseudomonas_paraeruginosa_ATCC_9027.fna_assembly.RAST.CDS.3195.
- 3-Oxotetradecanoyl-[acyl-carrier protein] + H+ + NADPH <-> (R)-3-Hydroxytetradecanoyl-[acyl-carrier protein] + NADP+ in the cytosol. 3-oxoacyl-[acyl-carrier-protein] reductase (n-C14:0) (EC 1.1.1.100, 2.3.1.-, 2.3.1.85), encoded by Pseudomonas_paraeruginosa_ATCC_9027.fna_assembly.RAST.CDS.3969.
- (R)-3-Hydroxytetradecanoyl-[acyl-carrier protein] -> H2O + trans-Tetradec-2-enoyl-[acyl-carrier protein] in the cytosol. 3-hydroxyacyl-[acyl-carrier-protein] dehydratase (n-C14:0) (EC 2.3.1.-, 2.3.1.85, 2.3.1.86), encoded by Pseudomonas_paraeruginosa_ATCC_9027.fna_assembly.RAST.CDS.2245.
- H+ + NADH + trans-Tetradec-2-enoyl-[acyl-carrier protein] -> Myristoyl-ACP (n-C14:0ACP) + NAD+ in the cytosol. enoyl-[acyl-carrier-protein] reductase (NADH) (n-C14:0) (EC 2.3.1.-), encoded by Pseudomonas_paraeruginosa_ATCC_9027.fna_assembly.RAST.CDS.3952 or Pseudomonas_paraeruginosa_ATCC_9027.fna_assembly.RAST.CDS.2416.
- H+ + Malonyl-[acyl-carrier protein] + Myristoyl-ACP (n-C14:0ACP) -> 3-Oxohexadecanoyl-[acyl-carrier protein] + acyl carrier protein + CO2 in the cytosol. 3-oxoacyl-[acyl-carrier-protein] synthase (n-C16:0) (EC 2.3.1.86), encoded by Pseudomonas_paraeruginosa_ATCC_9027.fna_assembly.RAST.CDS.5518 or Pseudomonas_paraeruginosa_ATCC_9027.fna_assembly.RAST.CDS.5517 or Pseudomonas_paraeruginosa_ATCC_9027.fna_assembly.RAST.CDS.4621 or Pseudomonas_paraeruginosa_ATCC_9027.fna_assembly.RAST.CDS.934 or Pseudomonas_paraeruginosa_ATCC_9027.fna_assembly.RAST.CDS.2244 or Pseudomonas_paraeruginosa_ATCC_9027.fna_assembly.RAST.CDS.3967 or Pseudomonas_paraeruginosa_ATCC_9027.fna_assembly.RAST.CDS.3195.
- 3-Oxohexadecanoyl-[acyl-carrier protein] + H+ + NADPH <-> R-3-hydroxypalmitoyl-[acyl-carrier protein] + NADP+ in the cytosol. 3-oxoacyl-[acyl-carrier-protein] reductase (n-C16:0) (EC 1.1.1.100, 2.3.1.-, 2.3.1.85), encoded by Pseudomonas_paraeruginosa_ATCC_9027.fna_assembly.RAST.CDS.3969.
- R-3-hydroxypalmitoyl-[acyl-carrier protein] -> H2O + trans-Hexadec-2-enoyl-[acyl-carrier protein] in the cytosol. 3-hydroxyacyl-[acyl-carrier-protein] dehydratase (n-C16:0) (EC 2.3.1.-, 2.3.1.85, 2.3.1.86), encoded by Pseudomonas_paraeruginosa_ATCC_9027.fna_assembly.RAST.CDS.4461 or Pseudomonas_paraeruginosa_ATCC_9027.fna_assembly.RAST.CDS.2245.
- H+ + NADH + trans-Hexadec-2-enoyl-[acyl-carrier protein] -> NAD+ + Palmitoyl-ACP (n-C16:0ACP) in the cytosol. enoyl-[acyl-carrier-protein] reductase (NADH) (n-C16:0) (EC 1.3.1.9), encoded by Pseudomonas_paraeruginosa_ATCC_9027.fna_assembly.RAST.CDS.3952 or Pseudomonas_paraeruginosa_ATCC_9027.fna_assembly.RAST.CDS.2416.
- acyl carrier protein + ATP + Decanoate (n-C10:0) -> AMP + Decanoyl-ACP (n-C10:0ACP) + Diphosphate in the cytosol. acyl-[acyl-carrier-protein] synthetase  (n-C10:0) (EC 6.2.1.20), encoded by Pseudomonas_paraeruginosa_ATCC_9027.fna_assembly.RAST.CDS.5303 or Pseudomonas_paraeruginosa_ATCC_9027.fna_assembly.RAST.CDS.3469 or Pseudomonas_paraeruginosa_ATCC_9027.fna_assembly.RAST.CDS.3968 or Pseudomonas_paraeruginosa_ATCC_9027.fna_assembly.RAST.CDS.2493.
- Decanoyl-ACP (n-C10:0ACP) + H+ + Malonyl-[acyl-carrier protein] -> 3-Oxododecanoyl-[acyl-carrier protein] + acyl carrier protein + CO2 in the cytosol. 3-oxoacyl-[acyl-carrier-protein] synthase (n-C12:0) (EC 2.3.1.86), encoded by Pseudomonas_paraeruginosa_ATCC_9027.fna_assembly.RAST.CDS.934 or Pseudomonas_paraeruginosa_ATCC_9027.fna_assembly.RAST.CDS.4621 or Pseudomonas_paraeruginosa_ATCC_9027.fna_assembly.RAST.CDS.5517 or Pseudomonas_paraeruginosa_ATCC_9027.fna_assembly.RAST.CDS.5518 or Pseudomonas_paraeruginosa_ATCC_9027.fna_assembly.RAST.CDS.2244 or Pseudomonas_paraeruginosa_ATCC_9027.fna_assembly.RAST.CDS.3967 or Pseudomonas_paraeruginosa_ATCC_9027.fna_assembly.RAST.CDS.3195.
- 3-Oxododecanoyl-[acyl-carrier protein] + H+ + NADPH <-> (R)-3-Hydroxydodecanoyl-[acyl-carrier protein] + NADP+ in the cytosol. 3-oxoacyl-[acyl-carrier-protein] reductase (n-C12:0) (EC 1.1.1.100, 2.3.1.-, 2.3.1.85), encoded by Pseudomonas_paraeruginosa_ATCC_9027.fna_assembly.RAST.CDS.3969.
- (R)-3-Hydroxydodecanoyl-[acyl-carrier protein] -> H2O + trans-Dodec-2-enoyl-[acyl-carrier protein] in the cytosol. 3-hydroxyacyl-[acyl-carrier-protein] dehydratase (n-C12:0) (EC 2.3.1.-, 2.3.1.85, 2.3.1.86), encoded by Pseudomonas_paraeruginosa_ATCC_9027.fna_assembly.RAST.CDS.4461 or Pseudomonas_paraeruginosa_ATCC_9027.fna_assembly.RAST.CDS.2245.
- H+ + NADH + trans-Dodec-2-enoyl-[acyl-carrier protein] -> Dodecanoyl-ACP (n-C12:0ACP) + NAD+ in the cytosol. enoyl-[acyl-carrier-protein] reductase (NADH) (n-C12:0) (EC 2.3.1.-), encoded by Pseudomonas_paraeruginosa_ATCC_9027.fna_assembly.RAST.CDS.3952 or Pseudomonas_paraeruginosa_ATCC_9027.fna_assembly.RAST.CDS.2416.
- acyl carrier protein + ATP + octanoate (n-C8:0) -> AMP + Octanoyl-ACP (n-C8:0ACP) + Diphosphate in the cytosol. acyl-[acyl-carrier-protein] synthetase  (n-C8:0) (EC 6.2.1.), encoded by Pseudomonas_paraeruginosa_ATCC_9027.fna_assembly.RAST.CDS.5303.
- H+ + Malonyl-[acyl-carrier protein] + Octanoyl-ACP (n-C8:0ACP) -> 3-Oxodecanoyl-[acyl-carrier protein] + acyl carrier protein + CO2 in the cytosol. 3-oxoacyl-[acyl-carrier-protein] synthase (n-C10:0) (EC 2.3.1.86), encoded by Pseudomonas_paraeruginosa_ATCC_9027.fna_assembly.RAST.CDS.934 or Pseudomonas_paraeruginosa_ATCC_9027.fna_assembly.RAST.CDS.4621 or Pseudomonas_paraeruginosa_ATCC_9027.fna_assembly.RAST.CDS.5518 or Pseudomonas_paraeruginosa_ATCC_9027.fna_assembly.RAST.CDS.5517 or Pseudomonas_paraeruginosa_ATCC_9027.fna_assembly.RAST.CDS.2244 or Pseudomonas_paraeruginosa_ATCC_9027.fna_assembly.RAST.CDS.3195 or Pseudomonas_paraeruginosa_ATCC_9027.fna_assembly.RAST.CDS.3967.
- 3-Oxodecanoyl-[acyl-carrier protein] + H+ + NADPH <-> (R)-3-Hydroxydecanoyl-[acyl-carrier protein] + NADP+ in the cytosol. 3-oxoacyl-[acyl-carrier-protein] reductase (n-C10:0) (EC 1.1.1.100, 2.3.1.-, 2.3.1.85), encoded by Pseudomonas_paraeruginosa_ATCC_9027.fna_assembly.RAST.CDS.3969.
- (R)-3-Hydroxydecanoyl-[acyl-carrier protein] -> H2O + trans-Dec-2-enoyl-[acyl-carrier protein] in the cytosol. 3-hydroxyacyl-[acyl-carrier-protein] dehydratase (n-C10:0) (EC 2.3.1.-, 2.3.1.85, 2.3.1.86), encoded by Pseudomonas_paraeruginosa_ATCC_9027.fna_assembly.RAST.CDS.2245.
- H+ + NADH + trans-Dec-2-enoyl-[acyl-carrier protein] -> Decanoyl-ACP (n-C10:0ACP) + NAD+ in the cytosol. enoyl-[acyl-carrier-protein] reductase (NADH) (n-C10:0) (EC 2.3.1.-), encoded by Pseudomonas_paraeruginosa_ATCC_9027.fna_assembly.RAST.CDS.3952 or Pseudomonas_paraeruginosa_ATCC_9027.fna_assembly.RAST.CDS.2416.
- Acetoacetyl-ACP + H+ + NADPH <-> (3R)-3-Hydroxyacyl-[acyl-carrier protein] + NADP+ in the cytosol. 3-oxoacyl-[acyl-carrier-protein] reductase (n-C4:0) (EC 1.1.1.100), encoded by Pseudomonas_paraeruginosa_ATCC_9027.fna_assembly.RAST.CDS.3969.
- (3R)-3-Hydroxyacyl-[acyl-carrier protein] -> But-2-enoyl-[acyl-carrier protein] + H2O in the cytosol. 3-hydroxyacyl-[acyl-carrier-protein] dehydratase (n-C4:0) (EC 4.2.1.58), encoded by Pseudomonas_paraeruginosa_ATCC_9027.fna_assembly.RAST.CDS.2245.
- But-2-enoyl-[acyl-carrier protein] + H+ + NADH -> Butyryl-ACP (n-C4:0ACP) + NAD+ in the cytosol. enoyl-[acyl-carrier-protein] reductase (NADH) (n-C4:0) (EC 2.3.1.-), encoded by Pseudomonas_paraeruginosa_ATCC_9027.fna_assembly.RAST.CDS.3952 or Pseudomonas_paraeruginosa_ATCC_9027.fna_assembly.RAST.CDS.2416.
- Butyryl-ACP (n-C4:0ACP) + H+ + Malonyl-[acyl-carrier protein] -> 3-Oxohexanoyl-[acyl-carrier protein] + acyl carrier protein + CO2 in the cytosol. 3-oxoacyl-[acyl-carrier-protein] synthase (n-C6:0) (EC 2.3.1.86), encoded by Pseudomonas_paraeruginosa_ATCC_9027.fna_assembly.RAST.CDS.5517 or Pseudomonas_paraeruginosa_ATCC_9027.fna_assembly.RAST.CDS.5518 or Pseudomonas_paraeruginosa_ATCC_9027.fna_assembly.RAST.CDS.4621 or Pseudomonas_paraeruginosa_ATCC_9027.fna_assembly.RAST.CDS.934 or Pseudomonas_paraeruginosa_ATCC_9027.fna_assembly.RAST.CDS.2244 or Pseudomonas_paraeruginosa_ATCC_9027.fna_assembly.RAST.CDS.3195 or Pseudomonas_paraeruginosa_ATCC_9027.fna_assembly.RAST.CDS.3967.
- 3-Oxohexanoyl-[acyl-carrier protein] + H+ + NADPH <-> (R)-3-Hydroxyhexanoyl-[acyl-carrier protein] + NADP+ in the cytosol. 3-oxoacyl-[acyl-carrier-protein] reductase (n-C6:0) (EC 1.1.1.100, 2.3.1.-, 2.3.1.85), encoded by Pseudomonas_paraeruginosa_ATCC_9027.fna_assembly.RAST.CDS.3969.
- (R)-3-Hydroxyhexanoyl-[acyl-carrier protein] -> H2O + trans-Hex-2-enoyl-[acyl-carrier protein] in the cytosol. 3-hydroxyacyl-[acyl-carrier-protein] dehydratase (n-C6:0) (EC 2.3.1.-, 2.3.1.85, 2.3.1.86), encoded by Pseudomonas_paraeruginosa_ATCC_9027.fna_assembly.RAST.CDS.4461 or Pseudomonas_paraeruginosa_ATCC_9027.fna_assembly.RAST.CDS.2245.
- H+ + NADH + trans-Hex-2-enoyl-[acyl-carrier protein] -> Hexanoyl-ACP (n-C6:0ACP) + NAD+ in the cytosol. enoyl-[acyl-carrier-protein] reductase (NADH) (n-C6:0) (EC 2.3.1.-), encoded by Pseudomonas_paraeruginosa_ATCC_9027.fna_assembly.RAST.CDS.3952 or Pseudomonas_paraeruginosa_ATCC_9027.fna_assembly.RAST.CDS.2416.
- H+ + Hexanoyl-ACP (n-C6:0ACP) + Malonyl-[acyl-carrier protein] -> 3-Oxooctanoyl-[acyl-carrier protein] + acyl carrier protein + CO2 in the cytosol. 3-oxoacyl-[acyl-carrier-protein] synthase (n-C8:0) (EC 2.3.1.86), encoded by Pseudomonas_paraeruginosa_ATCC_9027.fna_assembly.RAST.CDS.934 or Pseudomonas_paraeruginosa_ATCC_9027.fna_assembly.RAST.CDS.4621 or Pseudomonas_paraeruginosa_ATCC_9027.fna_assembly.RAST.CDS.5518 or Pseudomonas_paraeruginosa_ATCC_9027.fna_assembly.RAST.CDS.5517 or Pseudomonas_paraeruginosa_ATCC_9027.fna_assembly.RAST.CDS.2244 or Pseudomonas_paraeruginosa_ATCC_9027.fna_assembly.RAST.CDS.3967 or Pseudomonas_paraeruginosa_ATCC_9027.fna_assembly.RAST.CDS.3195.
- 3-Oxooctanoyl-[acyl-carrier protein] + H+ + NADPH <-> (R)-3-Hydroxyoctanoyl-[acyl-carrier protein] + NADP+ in the cytosol. 3-oxoacyl-[acyl-carrier-protein] reductase (n-C8:0) (EC 1.1.1.100, 2.3.1.-, 2.3.1.85), encoded by Pseudomonas_paraeruginosa_ATCC_9027.fna_assembly.RAST.CDS.3969.
- (R)-3-Hydroxyoctanoyl-[acyl-carrier protein] -> H2O + trans-Oct-2-enoyl-[acyl-carrier protein] in the cytosol. 3-hydroxyacyl-[acyl-carrier-protein] dehydratase (n-C8:0) (EC 2.3.1.-, 2.3.1.85, 2.3.1.86), encoded by Pseudomonas_paraeruginosa_ATCC_9027.fna_assembly.RAST.CDS.4461 or Pseudomonas_paraeruginosa_ATCC_9027.fna_assembly.RAST.CDS.2245.
- H+ + NADH + trans-Oct-2-enoyl-[acyl-carrier protein] -> NAD+ + Octanoyl-ACP (n-C8:0ACP) in the cytosol. enoyl-[acyl-carrier-protein] reductase (NADH) (n-C8:0) (EC 2.3.1.-), encoded by Pseudomonas_paraeruginosa_ATCC_9027.fna_assembly.RAST.CDS.3952 or Pseudomonas_paraeruginosa_ATCC_9027.fna_assembly.RAST.CDS.2416.

Subsystem: Fatty acid synthesis